even iso-branched-chain fatty acid biosynthesis in an organism or community that the file does not name
Subsystem of YL27 (AGStecher/OMM12-Resource), a genome-scale metabolic model of an organism or community that the file does not name. It holds 52 reactions and 9 genes.

reaction | equation | compartment | EC | gene rule | PMID
L-Leucine:2-oxoglutarate aminotransferase | 2-Oxoglutarate + L-Leucine <=> L-Glutamate + 4MOP | cytosol | 2.6.1.42 | QQR08259_1 | -
L-Valine:2-oxoglutarate aminotransferase | 2-Oxoglutarate + L-Valine <=> L-Glutamate + 3-Methyl-2-oxobutanoate | cytosol | 2.6.1.42 | QQR08259_1 | -
L-Isoleucine:2-oxoglutarate aminotransferase | 2-Oxoglutarate + L-Isoleucine <=> L-Glutamate + 3MOP | cytosol | 2.6.1.42 | QQR08259_1 | -
(S)-3-methyl-2-oxopentanoate:NAD+ 2-oxidoreductase (CoA-methylbutanoylating) | NAD + CoA + 3MOP => CO2 + NADH + 2-Methylbutyryl-CoA | cytosol | 1.2.1.25 | QQR09365_1 | -
3-methyl-2-oxobutanoate:NAD+ oxidoreductase (CoA-mehtylpropanoylating) | NAD + CoA + 3-Methyl-2-oxobutanoate => CO2 + NADH + Isobutyryl-CoA | cytosol | 1.2.1.25 | QQR09365_1 | -
4-methyl-2-oxopentanoate:NAD+ oxidoreductase (CoA-mehtylpropanoylating) | NAD + CoA + 4MOP => CO2 + NADH + Isovaleryl-CoA | cytosol | 1.2.1.25 | QQR09365_1 | -
Dodecanoyl-[acyl-carrier protein]:malonyl-CoA C-acyltransferase(decarboxylating, oxoacyl- and enoyl-reducing) | H+ + NADH + (2E)-Dodecenoyl-[acp] => NAD + Dodecanoyl-ACP | cytosol | 2.3.1.86 | QQR07952_1 or QQR08847_1 | -
dodecanoyl-[acyl-carrier-protein]:malonyl-[acyl-carrier-protein] C-acyltransferase (decarboxylating) | H+ + Dodecanoyl-ACP + Malonyl-acyl-carrierprotein- => CO2 + 3-oxotetradecanoyl-acp + ACP | cytosol | 2.3.1.86 | QQR07952_1 or QQR08580_1 or QQR08847_1 or QQR08915_1 or QQR09301_1 | -
Dodecanoyl-[acyl-carrier-protein] hydrolase | H2O + Dodecanoyl-ACP => H+ + ACP + ddca | cytosol | 3.1.2.21 | QQR09488_1 | -
(3R)-3-Hydroxybutanoyl-[acyl-carrier-protein] hydro-lyase | (R)-3-Hydroxybutanoyl-[acyl-carrier protein] => H2O + But-2-enoyl-[acyl-carrier protein] | cytosol | 4.2.1.59, 4.2.1.58, 4.2.1.60, 4.2.1.61 | QQR08901_1 | -
Butyryl-[acyl-carrier protein]:malonyl-CoA C-acyltransferase(decarboxylating, oxoacyl- and enoyl-reducing) | H+ + NADH + But-2-enoyl-[acyl-carrier protein] => NAD + Butyryl-ACP | cytosol | 2.3.1.86 | QQR07952_1 or QQR08847_1 | -
butyryl-[acyl-carrier protein]:malonyl-[acyl-carrier-protein] C-acyltransferase (decarboxylating) | H+ + Butyryl-ACP + Malonyl-acyl-carrierprotein- => CO2 + 3-Oxohexanoyl-[acp] + ACP | cytosol | 2.3.1.86 | QQR07952_1 or QQR08580_1 or QQR08847_1 or QQR08915_1 or QQR09301_1 | -
3-hydroxyacyl-[acyl-carrier-protein] dehydratase (n-C4:0) | (R)-3-Hydroxyacyl-[acyl-carrier protein] <=> H2O + But-2-enoyl-[acyl-carrier protein] | cytosol | 4.2.1.59, 4.2.1.58, 4.2.1.60, 4.2.1.61 | QQR08901_1 | -
(3R)-3-Hydroxybutanoyl-[acyl-carrier-protein] hydro-lyase | D-3-Hydroxyhexanoyl-[acp] <=> H2O + (2E)-Hexenoyl-[acp] | cytosol | 4.2.1.59, 4.2.1.58, 4.2.1.60, 4.2.1.61 | QQR07952_1 or QQR08847_1 or QQR08901_1 | -
Hexanoyl-[acyl-carrier protein]:malonyl-CoA C-acyltransferase(decarboxylating, oxoacyl- and enoyl-reducing) | H+ + NADH + (2E)-Hexenoyl-[acp] => NAD + Hexanoyl-ACP | cytosol | 2.3.1.86 | QQR07952_1 or QQR08847_1 | -
hexanoyl-[acyl-carrier protein]:malonyl-[acyl-carrier-protein] C-acyltransferase (decarboxylating) | H+ + Hexanoyl-ACP + Malonyl-acyl-carrierprotein- => CO2 + 3-oxooctanoyl-acp + ACP | cytosol | 2.3.1.86 | QQR07952_1 or QQR08580_1 or QQR08847_1 or QQR08915_1 or QQR09301_1 | -
Hexanoyl-[acyl-carrier protein]:oxoacyl- and enoyl-reducing and thioester-hydrolysing) | H+ + NADPH + (2E)-Hexenoyl-[acp] => NADP + Hexanoyl-ACP | cytosol | 2.3.1.86, 2.3.1.85 | QQR08847_1 | -
(3R)-3-Hydroxypalmitoyl-[acyl-carrier-protein] hydro-lyase | R-3-hydroxypalmitoyl-acyl-carrierprotein- <=> H2O + (2E)-Hexadecenoyl-[acp] | cytosol | 4.2.1.59, 4.2.1.58, 4.2.1.60, 4.2.1.61 | QQR07952_1 or QQR08847_1 or QQR08901_1 | -
Hexadecanoyl-[acyl-carrier protein]:malonyl-CoA C-acyltransferase(decarboxylating, oxoacyl- and enoyl-reducing) | H+ + NADH + (2E)-Hexadecenoyl-[acp] => NAD + hexadecanoyl-acp | cytosol | 2.3.1.86 | QQR07952_1 or QQR08847_1 | -
Hexadecanoyl-[acyl-carrier protein:malonyl-CoA C-acyltransferase(decarboxylating, oxoacyl- and enoyl-reducing and thioester-hydrolysing) | H+ + NADPH + (2E)-Hexadecenoyl-[acp] => NADP + hexadecanoyl-acp | cytosol | 2.3.1.86, 2.3.1.85 | QQR08847_1 | -
trans hexadecenoyl-[acp] reductase | H+ + NADH + (2E)-Hexadecenoyl-[acp] => NAD + Palmitoyl-ACP | cytosol | 1.3.1.9 | - | -
(3R)-3-Hydroxybutanoyl-[acyl-carrier-protein] hydro-lyase | (R)-3-Hydroxydecanoyl-[acyl-carrier protein] <=> H2O + (2E)-Decenoyl-[acp] | cytosol | 4.2.1.59, 4.2.1.58, 4.2.1.60, 4.2.1.61 | QQR07952_1 or QQR08847_1 or QQR08901_1 | -
Decanoyl-[acyl-carrier protein]:malonyl-CoA C-acyltransferase(decarboxylating, oxoacyl- and enoyl-reducing) | H+ + NADH + (2E)-Decenoyl-[acp] => NAD + Decanoyl-ACP | cytosol | 2.3.1.86 | QQR07952_1 or QQR08847_1 | -
Decanoyl-[acyl-carrier protein]:malonyl-[acyl-carrier-protein] C-acyltransferase (decarboxylating) | H+ + Decanoyl-ACP + Malonyl-acyl-carrierprotein- => CO2 + 3-oxododecanoyl-acp + ACP | cytosol | 2.3.1.86 | QQR07952_1 or QQR08580_1 or QQR08847_1 or QQR08915_1 or QQR09301_1 | -
fatty-acyl-ACP hydrolase | H2O + Decanoyl-ACP => H+ + ACP + Decanoate | cytosol | 3.1.2.14 | - | -
Decanoyl-[acyl-carrier protein]:malonyl-CoA C-acyltransferase(decarboxylating, oxoacyl- and enoyl-reducing and thioester-hydrolysing) | H+ + NADPH + (2E)-Decenoyl-[acp] => NADP + Decanoyl-ACP | cytosol | 2.3.1.86, 2.3.1.85 | QQR08847_1 | -
(3R)-3-Hydroxybutanoyl-[acyl-carrier-protein] hydro-lyase | (R)-3-Hydroxyoctanoyl-[acyl-carrier protein] => H2O + (2E)-Octenoyl-[acp] | cytosol | 4.2.1.59, 4.2.1.58, 4.2.1.60, 4.2.1.61 | QQR07952_1 or QQR08847_1 or QQR08901_1 | -
Octanoyl-[acyl-carrier protein]:malonyl-CoA C-acyltransferase(decarboxylating, oxoacyl- and enoyl-reducing) | H+ + NADH + (2E)-Octenoyl-[acp] => NAD + Octanoyl-ACP | cytosol | 2.3.1.86 | QQR07952_1 or QQR08847_1 | -
Octanoyl-[acyl-carrier protein]:malonyl-[acyl-carrier-protein] C-acyltransferase (decarboxylating) | H+ + Octanoyl-ACP + Malonyl-acyl-carrierprotein- => CO2 + 3-oxodecanoyl-acp + ACP | cytosol | 2.3.1.86 | QQR07952_1 or QQR08580_1 or QQR08847_1 or QQR08915_1 or QQR09301_1 | -
fatty-acyl-ACP hydrolase | H2O + Octanoyl-ACP => H+ + ACP + octanoate | cytosol | 3.1.2.14 | - | -
Octanoyl-[acyl-carrier protein]:malonyl-CoA C-acyltransferase(decarboxylating, oxoacyl- and enoyl-reducing and thioester-hydrolysing) | H+ + NADPH + (2E)-Octenoyl-[acp] => NADP + Octanoyl-ACP | cytosol | 2.3.1.86, 2.3.1.85 | QQR08847_1 | -
(3R)-3-Hydroxypalmitoyl-[acyl-carrier-protein] hydro-lyase | HMA <=> H2O + (2E)-Tetradecenoyl-[acp] | cytosol | 4.2.1.59, 4.2.1.58, 4.2.1.60, 4.2.1.61 | QQR07952_1 or QQR08847_1 or QQR08901_1 | -
Tetradecanoyl-[acyl-carrier protein]:malonyl-CoA C-acyltransferase(decarboxylating, oxoacyl- and enoyl-reducing) | H+ + NADH + (2E)-Tetradecenoyl-[acp] => NAD + Myristoyl-ACP | cytosol | 2.3.1.86 | QQR07952_1 or QQR08847_1 | -
Tetradecanoyl-[acyl-carrier protein]:malonyl-[acyl-carrier-protein] C-acyltransferase (decarboxylating) | H+ + Myristoyl-ACP + Malonyl-acyl-carrierprotein- => CO2 + 3-oxohexadecanoyl-acp + ACP | cytosol | 2.3.1.86 | QQR07952_1 or QQR08580_1 or QQR08847_1 or QQR08915_1 or QQR09301_1 | -
fatty-acyl-ACP hydrolase | H2O + Myristoyl-ACP => H+ + ACP + Myristic acid | cytosol | 3.1.2.14 | - | -
Tetradecanoyl-[acyl-carrier protein]:malonyl-CoA C-acyltransferase(decarboxylating, oxoacyl- and enoyl-reducing and thioester-hydrolysing) | H+ + NADPH + (2E)-Tetradecenoyl-[acp] => NADP + Myristoyl-ACP | cytosol | 2.3.1.86, 2.3.1.85 | QQR08847_1 | -
Acyl-[acyl-carrier-protein]:malonyl-[acyl-carrier-protein] C-acyltransferase (decarboxylating) | H+ + Malonyl-acyl-carrierprotein- + Acetyl-ACP => CO2 + Acetoacetyl-ACP + ACP | cytosol | 2.3.1.86 | QQR07952_1 or QQR08580_1 or QQR08847_1 or QQR08915_1 or QQR09301_1 | -
Dodecanoyl-[acyl-carrier protein]: malonyl-CoA C-acyltransferase(decarboxylating, oxoacyl- and enoyl-reducing and thioester-hydrolysing) | H+ + NADPH + (2E)-Dodecenoyl-[acp] => NADP + Dodecanoyl-ACP | cytosol | 2.3.1.86, 2.3.1.85 | QQR08847_1 | -
acyl-[acyl-carrier-protein]:NAD+ oxidoreductase | H+ + NADH + trans-2,3-Dehydroacyl-[acyl-carrier protein] => NAD + Acyl-[acyl-carrier protein] | cytosol | 1.3.1.9 | - | -
(3R)-3-Hydroxypalmitoyl-[acyl-carrier protein] hydro-lyase | R-3-hydroxypalmitoyl-acyl-carrierprotein- <=> H2O + 2-Hexadecenoyl-[acyl-carrier protein] | cytosol | 4.2.1.59, 4.2.1.58, 4.2.1.60, 4.2.1.61 | QQR08901_1 | -
rxn07579 | H+ + NADH + (2E)-Octadecenoyl-[acp] => NAD + Stearoyl-[acyl-carrier protein] | cytosol | 1.3.1.9 | - | -
RXN-9548 | H2O + Stearoyl-[acyl-carrier protein] => H+ + ACP + ocdca | cytosol | 3.1.2.14 | - | -
3-hydroxyacyl-[acyl-carrier-protein] dehydratase (n-C12:1) | (R)-3-hydroxy-cis-dodec-5-enoyl-[acyl-carrier protein] => H2O + trans-3-cis-5-dodecenoyl-[acyl-carrier protein] | cytosol | 4.2.1.59, 4.2.1.58, 4.2.1.60, 4.2.1.61 | QQR08901_1 | -
enoyl-[acyl-carrier-protein] reductase (NADH) (n-C12:1) | H+ + NADH + trans-3-cis-5-dodecenoyl-[acyl-carrier protein] <=> NAD + cis-dodec-5-enoyl-[acyl-carrier protein] | cytosol | 1.3.1.9 | - | -
3-hydroxyacyl-[acyl-carrier-protein] dehydratase (n-C14:1) | (R)-3-hydroxy-cis-myristol-7-eoyl-[acyl-carrier protein] => H2O + trans-3-cis-7-myristoleoyl-[acyl-carrier protein] | cytosol | 4.2.1.59, 4.2.1.58, 4.2.1.60, 4.2.1.61 | QQR08901_1 | -
enoyl-[acyl-carrier-protein] reductase (NADH) (n-C14:1) | H+ + NADH + trans-3-cis-7-myristoleoyl-[acyl-carrier protein] <=> NAD + Tetradecenoyl-ACP | cytosol | 1.3.1.9 | - | -
3-hydroxyacyl-[acyl-carrier-protein] dehydratase (n-C16:1) | (R)-3-hydroxy-cis-palm-9-eoyl-[acyl-carrier protein] => H2O + trans-3-cis-9-palmitoleoyl-[acyl-carrier protein] | cytosol | 4.2.1.59, 4.2.1.58, 4.2.1.60, 4.2.1.61 | QQR08901_1 | -
enoyl-[acyl-carrier-protein] reductase (NADH) (n-C16:1) | H+ + NADH + trans-3-cis-9-palmitoleoyl-[acyl-carrier protein] <=> NAD + Hexadecenoyl-ACP | cytosol | 1.3.1.9 | - | -
3-hydroxyacyl-[acyl-carrier-protein] dehydratase (n-C18:0) | R-3-Hydroxyoctadecanoyl-acyl-carrierprotein- => H2O + trans-octadec-2-enoyl-[acyl-carrier protein] | cytosol | 4.2.1.59, 4.2.1.58, 4.2.1.60, 4.2.1.61 | QQR08901_1 | -
3-hydroxyacyl-[acyl-carrier-protein] dehydratase (n-C18:1) | (R)-3-hydroxy-cis-vacc-11-enoyl-[acyl-carrier protein] => H2O + trans-3-cis-11-vacceoyl-[acyl-carrier protein] | cytosol | 4.2.1.59, 4.2.1.58, 4.2.1.60, 4.2.1.61 | QQR08901_1 | -
enoyl-[acyl-carrier-protein] reductase (NADH) (n-C18:1) | H+ + NADH + trans-3-cis-11-vacceoyl-[acyl-carrier protein] <=> NAD + Octadecenoyl-ACP | cytosol | 1.3.1.9 | - | -
fatty-acyl-ACP hydrolase | H2O + Octadecanoyl-ACP => H+ + ACP + ocdca | cytosol | 3.1.2.14 | - | -